Clostridium sporogenes ATCC 15579 (maitevs/proyecto_redes): Drug metabolism
Organism: Clostridium sporogenes ATCC 15579
4 reactions and 2 genes.
The model file names no subsystems; reactions are grouped by the subsystem or pathway that their identifiers have in BiGG, VMH, KEGG or MetaCyc, so a group may be only a fragment of its pathway.

1. Chloramphenicol Microbiota nitroreduction (CAP_NR)
   Chloramphenicol + H+ + NADPH ⇌ H2O + NADP+ + Nitrosochloramphenicol  (cytosol)
   Genes: 471871.7.3503.peg

2. Clonazepam Microbiota nitroreduction (CZP_NR)
   Clonazepam + 3 H+ + 3 NADPH ⇌ 7-Aminoclonazepam + 2 H2O + 3 NADP+  (cytosol)
   Genes: 471871.7.3503.peg

3. Cytidine Deaminase (Gemcitabine) (DFDCYTDD)
   Gemcitabine + H2O + H+ → 2,2-Difluorodeoxyuridine + Ammonium  (cytosol)
   Genes: 471871.7.694.peg

4. Nitrazepam Microbiota nitroreduction (NZP_NR)
   3 H+ + 3 NADPH + Nitrazepam, Benzalin, Neozepam ⇌ 7-Amino Nitrozepam + 2 H2O + 3 NADP+  (cytosol)
   Genes: 471871.7.3503.peg

Genes: 471871.7.3503.peg, 471871.7.694.peg